# Aminobenzoate degradation - Actinoplanes sp. L3-i22
KEGG pathway actl00627
Organism: Actinoplanes sp. L3-i22 (Prokaryotes > Bacteria > Actinomycetota > Actinoplanes)
The steps and any description are KEGG's general ones. This genome's genes are matched to them by orthology.
Only part of this genome's gene assignments is listed here.
Class: Metabolism > Xenobiotics biodegradation and metabolism

## Reactions
  3,4-Dihydroxybenzoate => 4-Carboxy-2-hydroxymuconate semialdehyde. 3,4-Dihydroxybenzoate + Oxygen <=> 4-Carboxy-2-hydroxymuconate semialdehyde (R01632, EC 1.13.11.8). Catalysed by protocatechuate 4,5-dioxygenase, beta chain: L3i22_035320.
  Vanillate => 3,4-Dihydroxybenzoate. Vanillate + Tetrahydrofolate <=> 3,4-Dihydroxybenzoate + 5-Methyltetrahydrofolate (R10136, EC 2.1.1.341). Catalysed by vanillate/3-O-methylgallate O-demethylase: gcvT (L3i22_065780).
  (S)-Mandelate <=> (R)-Mandelate (R03791, EC 5.1.2.2). Catalysed by mandelate racemase: L3i22_050880.
  4-Hydroxybenzaldehyde => 4-Hydroxybenzoate. 4-Hydroxybenzaldehyde + NAD+ + H2O <=> 4-Hydroxybenzoate + NADH + H+ (R01293, EC 1.2.1.28). Catalysed by benzaldehyde dehydrogenase (NAD): L3i22_064240.
  4-Hydroxyphenylglyoxylate => 4-Hydroxybenzaldehyde. 4-Hydroxyphenylglyoxylate <=> 4-Hydroxybenzaldehyde + CO2 (R02672, EC 4.1.1.7). Catalysed by benzoylformate decarboxylase: L3i22_074510.
  alpha-Oxo-benzeneacetic acid => Benzaldehyde. alpha-Oxo-benzeneacetic acid <=> Benzaldehyde + CO2 (R01764, EC 4.1.1.7). Catalysed by benzoylformate decarboxylase: L3i22_074510.
  Benzaldehyde => Benzoate. Benzaldehyde + NAD+ + H2O <=> Benzoate + NADH + H+ (R01419, EC 1.2.1.28). Catalysed by benzaldehyde dehydrogenase (NAD): L3i22_064240.
  Phenol => 4-Hydroxybenzoate. 4-Hydroxybenzoate <=> Phenol + CO2 (R01238, EC 4.1.1.61). Catalysed by flavin prenyltransferase: ubiX (L3i22_001960).
  Crotonoyl-CoA => (S)-3-Hydroxybutanoyl-CoA. (S)-3-Hydroxybutanoyl-CoA <=> Crotonoyl-CoA + H2O (R03026, EC 4.2.1.17). Catalysed by enoyl-CoA hydratase: L3i22_097270.
  Thiobenzamide => Thiobenzamide S-oxide. Thiobenzamide + Oxygen + NADPH + H+ <=> Thiobenzamide S-oxide + NADP+ + H2O (R07836, EC 1.14.13.-). Catalysed by monooxygenase: L3i22_027910.
  Thiobenzamide S-oxide => Thiobenzamide S,S-dioxide. Thiobenzamide S-oxide + NADPH + H+ + Oxygen <=> Thiobenzamide S,S-dioxide + NADP+ + H2O (R07837, EC 1.14.13.-). Catalysed by monooxygenase: L3i22_027910.
  Benzamide => Benzoate. Benzamide + H2O <=> Benzoate + Ammonia (R05590, EC 3.5.1.4). Catalysed by amidase: amiB2 (L3i22_008230), L3i22_037440, L3i22_072340, L3i22_078780.
  3-O-Methylgallate => 2-Pyrone-4,6-dicarboxylate. 3-O-Methylgallate + Oxygen <=> 2-Pyrone-4,6-dicarboxylate + Methanol (R04280, EC 1.13.11.8). Catalysed by protocatechuate 4,5-dioxygenase, beta chain: L3i22_035320.
  3-O-Methylgallate => Gallate. 3-O-Methylgallate + Tetrahydrofolate <=> Gallate + 5-Methyltetrahydrofolate (R09271, EC 2.1.1.341). Catalysed by vanillate/3-O-methylgallate O-demethylase: gcvT.
  Gallate => (1E)-4-Oxobut-1-ene-1,2,4-tricarboxylate. Gallate + Oxygen <=> (1E)-4-Oxobut-1-ene-1,2,4-tricarboxylate (R09565, EC 1.13.11.8). Catalysed by protocatechuate 4,5-dioxygenase, beta chain: L3i22_035320.
  3-O-Methylgallate => 4-Carboxy-2-hydroxy-6-methoxy-6-oxohexa-2,4-dienoate. 3-O-Methylgallate + Oxygen <=> 4-Carboxy-2-hydroxy-6-methoxy-6-oxohexa-2,4-dienoate (R09272, EC 1.13.11.8). Catalysed by protocatechuate 4,5-dioxygenase, beta chain: L3i22_035320.
